2-Oxocarboxylic acid metabolism - Tistrella mobilis
KEGG pathway tmo01210
Organism: Tistrella mobilis (Prokaryotes > Bacteria > Alphaproteobacteria > Tistrella)
Projected from a reference pathway through KEGG orthologs, so not all of it need apply to this organism.
Class: Pathway map

2-Oxocarboxylic acids, also called 2-oxo acids and alpha-keto acids, are the most elementary set of metabolites that includes pyruvate (2-oxopropanoate), 2-oxobutanoate, oxaloacetate (2-oxosuccinate) and 2-oxoglutarate. This diagram illustrates the architecture of chain extension and modification reaction modules for 2-oxocarboxylic acids. The chain extension module RM001 is a tricarboxylic pathway where acetyl-CoA derived carbon is used to extend the chain length by one. The chain modification modules RM002 (including RM032) and RM033, together with a reductive amination step (RC00006 or RC00036), generate basic and branched-chain amino acids, respectively. The modification module RM030 is used in the biosynthesis of glucosinolates, a class of plant secondary metabolites, for conversion to oxime followed by addition of thio-glucose moiety. Furthermore, the chain extension from 2-oxoadipate to 2-oxosuberate is followed by coenzyme B biosynthesis in methonogenic archaea.

Valine/isoleucine biosynthesis, pyruvate => valine / 2-oxobutanoate => isoleucine (module M00019, complete in this genome):
(1) Pyruvate => (S)-2-Acetolactate. (S)-2-Acetolactate + CO2 <=> 2 Pyruvate (R00226, EC 2.2.1.6). Catalysed by acetolactate synthase I/II/III large subunit: ilvB (TMO_0559), ilvI (TMO_0603), ilvB (TMO_b0061), alsS (TMO_b0301), ilvI (TMO_d0067); acetolactate synthase I/III small subunit: ilvH (TMO_d0068).
(2) (S)-2-Acetolactate <=> 3-Hydroxy-3-methyl-2-oxobutanoic acid (R05071, EC 1.1.1.86). Catalysed by ketol-acid reductoisomerase: ilvC (TMO_d0069).
(3) 3-Hydroxy-3-methyl-2-oxobutanoic acid => (R)-2,3-Dihydroxy-3-methylbutanoate. (R)-2,3-Dihydroxy-3-methylbutanoate + NADP+ <=> 3-Hydroxy-3-methyl-2-oxobutanoic acid + NADPH + H+ (R04440, EC 1.1.1.86). Catalysed by ketol-acid reductoisomerase: ilvC.
  Alternative to steps 2-3: (S)-2-Acetolactate => (R)-2,3-Dihydroxy-3-methylbutanoate. (R)-2,3-Dihydroxy-3-methylbutanoate + NADP+ <=> (S)-2-Acetolactate + NADPH + H+ (R04439, EC 1.1.1.86). Catalysed by ketol-acid reductoisomerase: ilvC.
(4) (R)-2,3-Dihydroxy-3-methylbutanoate => 3-Methyl-2-oxobutanoic acid. (R)-2,3-Dihydroxy-3-methylbutanoate <=> 3-Methyl-2-oxobutanoic acid + H2O (R04441, EC 4.2.1.9). Catalysed by dihydroxy-acid dehydratase: TMO_1504, TMO_b0150.
(5) 3-Methyl-2-oxobutanoic acid <=> L-Valine. L-Valine + 2-Oxoglutarate <=> 3-Methyl-2-oxobutanoic acid + L-Glutamate (R01214, EC 2.6.1.42). Catalysed by branched-chain amino acid aminotransferase: ilvE (TMO_3171), ilvE (TMO_3195), ilvE (TMO_c0139), ilvE (TMO_c0639).
(6) New starting compound: 2-Oxobutanoate => (S)-2-Aceto-2-hydroxybutanoate. Pyruvate + 2-Oxobutanoate <=> (S)-2-Aceto-2-hydroxybutanoate + CO2 (R08648, EC 2.2.1.6). Catalysed by acetolactate synthase I/II/III large subunit: ilvB, ilvI, alsS; acetolactate synthase I/III small subunit: ilvH.
(7) (S)-2-Aceto-2-hydroxybutanoate <=> (R)-3-Hydroxy-3-methyl-2-oxopentanoate (R05069, EC 1.1.1.86). Catalysed by ketol-acid reductoisomerase: ilvC.
(8) (R)-3-Hydroxy-3-methyl-2-oxopentanoate => (R)-2,3-Dihydroxy-3-methylpentanoate. (R)-2,3-Dihydroxy-3-methylpentanoate + NADP+ <=> (R)-3-Hydroxy-3-methyl-2-oxopentanoate + NADPH + H+ (R05068, EC 1.1.1.86). Catalysed by ketol-acid reductoisomerase: ilvC.
(9) (R)-2,3-Dihydroxy-3-methylpentanoate => (S)-3-Methyl-2-oxopentanoic acid. (R)-2,3-Dihydroxy-3-methylpentanoate <=> (S)-3-Methyl-2-oxopentanoic acid + H2O (R05070, EC 4.2.1.9). Catalysed by dihydroxy-acid dehydratase: TMO_1504, TMO_b0150.
(10) (S)-3-Methyl-2-oxopentanoic acid <=> L-Isoleucine. L-Isoleucine + 2-Oxoglutarate <=> (S)-3-Methyl-2-oxopentanoic acid + L-Glutamate (R02199, EC 2.6.1.42). Catalysed by branched-chain amino acid aminotransferase: ilvE.

Citrate cycle, first carbon oxidation, oxaloacetate => 2-oxoglutarate (module M00010, complete in this genome):
(1) Oxaloacetate + Acetyl-CoA => Citrate. Citrate + CoA <=> Acetyl-CoA + H2O + Oxaloacetate (R00351, EC 2.3.3.1, 2.3.3.5). Catalysed by citrate synthase: citA (TMO_0010), gltA (TMO_3028); 2-methylcitrate synthase: prpC (TMO_2414).
(2) Citrate => Isocitrate. Citrate <=> cis-Aconitate + H2O (R01325, EC 4.2.1.3). Catalysed by aconitate hydratase A / 2-methylisocitrate dehydratase: TMO_3061. Then: Isocitrate <=> cis-Aconitate + H2O (R01900, EC 4.2.1.3). Catalysed by aconitate hydratase A / 2-methylisocitrate dehydratase: TMO_3061. Alternatively: Citrate <=> Isocitrate (R01324, EC 4.2.1.3). Catalysed by aconitate hydratase A / 2-methylisocitrate dehydratase: TMO_3061.
(3) Isocitrate => 2-Oxoglutarate. Isocitrate + NADP+ <=> Oxalosuccinate + NADPH + H+ (R01899, EC 1.1.1.42). Catalysed by isocitrate dehydrogenase: TMO_1136, TMO_c0507. Then: Oxalosuccinate <=> 2-Oxoglutarate + CO2 (R00268, EC 1.1.1.42). Catalysed by isocitrate dehydrogenase: TMO_1136, TMO_c0507. Alternatively: Isocitrate + NADP+ <=> 2-Oxoglutarate + CO2 + NADPH + H+ (R00267, EC 1.1.1.42). Catalysed by isocitrate dehydrogenase: TMO_1136, TMO_c0507.

Ornithine biosynthesis, glutamate => ornithine (module M00028, complete in this genome):
(1) L-Glutamate => N-Acetyl-L-glutamate. Acetyl-CoA + L-Glutamate <=> CoA + N-Acetyl-L-glutamate (R00259, EC 2.3.1.1). Catalysed by glutamate N-acetyltransferase / amino-acid N-acetyltransferase: argJ (TMO_0355).
(2) N-Acetyl-L-glutamate => N-Acetyl-L-glutamate 5-phosphate. ATP + N-Acetyl-L-glutamate <=> ADP + N-Acetyl-L-glutamate 5-phosphate (R02649, EC 2.7.2.8). Catalysed by acetylglutamate kinase: argB (TMO_2710).
(3) N-Acetyl-L-glutamate 5-phosphate => N-Acetyl-L-glutamate 5-semialdehyde. N-Acetyl-L-glutamate 5-semialdehyde + Orthophosphate + NADP+ <=> N-Acetyl-L-glutamate 5-phosphate + NADPH + H+ (R03443, EC 1.2.1.38). Catalysed by N-acetyl-gamma-glutamyl-phosphate reductase: TMO_0943.
(4) N-Acetyl-L-glutamate 5-semialdehyde => N-Acetylornithine. N-Acetylornithine + 2-Oxoglutarate <=> N-Acetyl-L-glutamate 5-semialdehyde + L-Glutamate (R02283, EC 2.6.1.11). Catalysed by acetylornithine/N-succinyldiaminopimelate aminotransferase: argD (TMO_0027), argD (TMO_3321).
(5) N-Acetylornithine => L-Ornithine. N-Acetylornithine + H2O <=> Acetate + L-Ornithine (R00669, EC 3.5.1.16). Catalysed by acetylornithine deacetylase: yodQ (TMO_1559), argE (TMO_3330). Alternatively: N-Acetylornithine + L-Glutamate <=> L-Ornithine + N-Acetyl-L-glutamate (R02282, EC 2.3.1.35). Catalysed by glutamate N-acetyltransferase / amino-acid N-acetyltransferase: argJ.

Leucine biosynthesis, 2-oxoisovalerate => 2-oxoisocaproate (module M00432, complete in this genome):
(1) 3-Methyl-2-oxobutanoic acid + Acetyl-CoA => alpha-Isopropylmalate. alpha-Isopropylmalate + CoA <=> Acetyl-CoA + 3-Methyl-2-oxobutanoic acid + H2O (R01213, EC 2.3.3.13). Catalysed by 2-isopropylmalate synthase: TMO_0013, TMO_0760, leuA (TMO_1017), TMO_2294, TMO_b0581.
(2) alpha-Isopropylmalate => (2R,3S)-3-Isopropylmalate. alpha-Isopropylmalate <=> 2-Isopropylmaleate + H2O (R03968, EC 4.2.1.33). Catalysed by 3-isopropylmalate/(R)-2-methylmalate dehydratase large subunit: TMO_1648, leuC (TMO_2851), leuC (TMO_3252), leuC (TMO_b0547), TMO_c0358; 3-isopropylmalate/(R)-2-methylmalate dehydratase small subunit: leuD (TMO_1647), leuD (TMO_2852), acnA (TMO_3060), leuD (TMO_3253), leuD (TMO_b0546), leuD (TMO_c0359). Then: (2R,3S)-3-Isopropylmalate <=> 2-Isopropylmaleate + H2O (R04001, EC 4.2.1.33). Catalysed by 3-isopropylmalate/(R)-2-methylmalate dehydratase large subunit: TMO_1648, leuC, TMO_c0358; 3-isopropylmalate/(R)-2-methylmalate dehydratase small subunit: leuD, acnA.
(3) (2R,3S)-3-Isopropylmalate => 4-Methyl-2-oxopentanoate. (2R,3S)-3-Isopropylmalate + NAD+ <=> (2S)-2-Isopropyl-3-oxosuccinate + NADH + H+ (R04426, EC 1.1.1.85). Catalysed by 3-isopropylmalate dehydrogenase: leuB (TMO_3254). Then: 4-Methyl-2-oxopentanoate + CO2 <=> (2S)-2-Isopropyl-3-oxosuccinate (R01652). Non-enzymatic.

Isoleucine biosynthesis, pyruvate => 2-oxobutanoate (module M00535, partly present):
(1) Pyruvate => (R)-2-Methylmalate. Reaction R07399. No gene is listed for this step.
(2) (R)-2-Methylmalate => 2-Methylmaleate. (R)-2-Methylmalate <=> 2-Methylmaleate + H2O (R03896, EC 4.2.1.35). Catalysed by 3-isopropylmalate/(R)-2-methylmalate dehydratase large subunit: TMO_1648, leuC, TMO_c0358; 3-isopropylmalate/(R)-2-methylmalate dehydratase small subunit: leuD, acnA.
(3) 2-Methylmaleate => D-erythro-3-Methylmalate. 2-Methylmaleate + H2O <=> D-erythro-3-Methylmalate (R03898, EC 4.2.1.35). Catalysed by 3-isopropylmalate/(R)-2-methylmalate dehydratase large subunit: TMO_1648, leuC, TMO_c0358; 3-isopropylmalate/(R)-2-methylmalate dehydratase small subunit: leuD, acnA.
(4) D-erythro-3-Methylmalate => 2-Oxobutanoate. 2-Oxobutanoate + CO2 + NADH + H+ <=> D-erythro-3-Methylmalate + NAD+ (R00994, EC 1.1.1.85). Catalysed by 3-isopropylmalate dehydrogenase: leuB.

Further reactions:
  L-Aspartate => 4-Phospho-L-aspartate. ATP + L-Aspartate <=> ADP + 4-Phospho-L-aspartate (R00480, EC 2.7.2.4). Catalysed by aspartate kinase: lysC (TMO_0375).
  4-Phospho-L-aspartate => L-Aspartate 4-semialdehyde. L-Aspartate 4-semialdehyde + Orthophosphate + NADP+ <=> 4-Phospho-L-aspartate + NADPH + H+ (R02291, EC 1.2.1.11). Catalysed by aspartate-semialdehyde dehydrogenase: TMO_3012, TMO_3255.
  Links 2-Oxoglutarate + L-Phenylalanine and L-Glutamate + Phenylpyruvate. L-Phenylalanine + 2-Oxoglutarate <=> Phenylpyruvate + L-Glutamate (R00694, EC 2.6.1.1). Catalysed by aspartate aminotransferase: aatB (TMO_b0312), aspC (TMO_b0349), aatA (TMO_c0124).
  Links 2-Oxoglutarate + L-Tyrosine and L-Glutamate + 3-(4-Hydroxyphenyl)pyruvate. L-Tyrosine + 2-Oxoglutarate <=> 3-(4-Hydroxyphenyl)pyruvate + L-Glutamate (R00734, EC 2.6.1.1). Catalysed by aspartate aminotransferase: aatB, aspC, aatA.
  2-Oxoglutarate => Succinyl-CoA. 2-Oxoglutarate + CoA + NAD+ <=> Succinyl-CoA + CO2 + NADH + H+ (R08549, EC 1.2.1.105). Catalysed by 2-oxoglutarate dehydrogenase E1 component: sucA (TMO_3006); dihydrolipoyl dehydrogenase: TMO_1714, TMO_3004, lpdV (TMO_b0193); 2-oxoglutarate dehydrogenase E2 component (dihydrolipoamide succinyltransferase): sucB (TMO_3005).
  2-Oxoadipate => Glutaryl-CoA. 2-Oxoadipate + CoA + NAD+ <=> Glutaryl-CoA + CO2 + NADH + H+ (R01933, EC 1.2.1.-). Catalysed by dihydrolipoyl dehydrogenase: TMO_1714, TMO_3004, lpdV; 2-oxoglutarate dehydrogenase E2 component (dihydrolipoamide succinyltransferase): sucB.
  Pyruvate => Acetyl-CoA. Pyruvate + CoA + NAD+ <=> Acetyl-CoA + CO2 + NADH + H+ (R00209, EC 1.2.1.104). Catalysed by pyruvate dehydrogenase E1 component subunit alpha: pdhA (TMO_1717); pyruvate dehydrogenase E1 component subunit beta: pdhB (TMO_1716); pyruvate dehydrogenase E1 component: aceE (TMO_b0341); dihydrolipoyl dehydrogenase: TMO_1714, TMO_3004, lpdV; pyruvate dehydrogenase E2 component (dihydrolipoyllysine-residue acetyltransferase): TMO_1715, acoC (TMO_c0853).
  3-Methyl-2-oxobutanoic acid => 2-Methylpropanoyl-CoA. 3-Methyl-2-oxobutanoic acid + CoA + NAD+ <=> 2-Methylpropanoyl-CoA + CO2 + NADH + H+ (R01210, EC 1.2.1.25). Catalysed by 2-oxoisovalerate dehydrogenase E1 component subunit alpha: TMO_b0190; 2-oxoisovalerate dehydrogenase E1 component subunit beta: TMO_b0191; dihydrolipoyl dehydrogenase: TMO_1714, TMO_3004, lpdV; 2-oxoisovalerate dehydrogenase E2 component (dihydrolipoyl transacylase): TMO_b0192.
  2-Oxobutanoate <=> (S)-2-Aminobutanoate. (S)-2-Aminobutanoate + 2-Oxoglutarate <=> 2-Oxobutanoate + L-Glutamate (R10991, EC 2.6.1.42). Catalysed by branched-chain amino acid aminotransferase: ilvE.
  (S)-3-Methyl-2-oxopentanoic acid => (S)-2-Methylbutanoyl-CoA. (S)-3-Methyl-2-oxopentanoic acid + CoA + NAD+ <=> (S)-2-Methylbutanoyl-CoA + CO2 + NADH + H+ (R03171, EC 1.2.1.25). Catalysed by 2-oxoisovalerate dehydrogenase E1 component subunit alpha: TMO_b0190; 2-oxoisovalerate dehydrogenase E1 component subunit beta: TMO_b0191; dihydrolipoyl dehydrogenase: TMO_1714, TMO_3004, lpdV; 2-oxoisovalerate dehydrogenase E2 component (dihydrolipoyl transacylase): TMO_b0192.
  Oxaloacetate <=> L-Aspartate. L-Aspartate + 2-Oxoglutarate <=> Oxaloacetate + L-Glutamate (R00355, EC 2.6.1.1). Catalysed by aspartate aminotransferase: aatB, aspC, aatA.
  alpha-Isopropylmalate => (2R,3S)-3-Isopropylmalate. (2R,3S)-3-Isopropylmalate <=> alpha-Isopropylmalate (R10170, EC 4.2.1.33). Catalysed by 3-isopropylmalate/(R)-2-methylmalate dehydratase large subunit: TMO_1648, leuC, TMO_c0358; 3-isopropylmalate/(R)-2-methylmalate dehydratase small subunit: leuD, acnA.
  (2R,3S)-3-Isopropylmalate => 4-Methyl-2-oxopentanoate. (2R,3S)-3-Isopropylmalate + NAD+ <=> 4-Methyl-2-oxopentanoate + CO2 + NADH + H+ (R10052, EC 1.1.1.85). Catalysed by 3-isopropylmalate dehydrogenase: leuB.
  4-Methyl-2-oxopentanoate <=> L-Leucine. L-Leucine + 2-Oxoglutarate <=> 4-Methyl-2-oxopentanoate + L-Glutamate (R01090, EC 2.6.1.42). Catalysed by branched-chain amino acid aminotransferase: ilvE.
  4-Methyl-2-oxopentanoate => 3-Methylbutanoyl-CoA. 4-Methyl-2-oxopentanoate + CoA + NAD+ <=> 3-Methylbutanoyl-CoA + CO2 + NADH + H+ (R01651, EC 1.2.1.25). Catalysed by 2-oxoisovalerate dehydrogenase E1 component subunit alpha: TMO_b0190; 2-oxoisovalerate dehydrogenase E1 component subunit beta: TMO_b0191; dihydrolipoyl dehydrogenase: TMO_1714, TMO_3004, lpdV; 2-oxoisovalerate dehydrogenase E2 component (dihydrolipoyl transacylase): TMO_b0192.
  2-(2'-Methylthio)ethylmalic acid <=> 3-(2'-Methylthio)ethylmalic acid (R08620, EC 4.2.1.170). Catalysed by 3-isopropylmalate/(R)-2-methylmalate dehydratase large subunit: TMO_1648, leuC, TMO_c0358.
  Links 2-Oxo-5-methylthiopentanoic acid and Homomethionine. 2-Oxo-5-methylthiopentanoic acid + L-Amino acid <=> Homomethionine + 2-Oxo acid (R08622, EC 2.6.1.-). Catalysed by branched-chain amino acid aminotransferase: ilvE.
  2-(3'-Methylthio)propylmalic acid <=> 3-(3'-Methylthio)propylmalic acid (R08624, EC 4.2.1.170). Catalysed by 3-isopropylmalate/(R)-2-methylmalate dehydratase large subunit: TMO_1648, leuC, TMO_c0358.
  Links 2-Oxo-6-methylthiohexanoic acid and Dihomomethionine. 2-Oxo-6-methylthiohexanoic acid + L-Amino acid <=> Dihomomethionine + 2-Oxo acid (R08626, EC 2.6.1.-). Catalysed by branched-chain amino acid aminotransferase: ilvE.
  2-(4'-Methylthio)butylmalic acid <=> 3-(4'-Methylthio)butylmalic acid (R08628, EC 4.2.1.170). Catalysed by 3-isopropylmalate/(R)-2-methylmalate dehydratase large subunit: TMO_1648, leuC, TMO_c0358.
  2-(5'-Methylthio)pentylmalic acid <=> 3-(5'-Methylthio)pentylmalic acid (R08634, EC 4.2.1.170). Catalysed by 3-isopropylmalate/(R)-2-methylmalate dehydratase large subunit: TMO_1648, leuC, TMO_c0358.
  2-(6'-Methylthio)hexylmalic acid <=> 3-(6'-Methylthio)hexylmalic acid (R08641, EC 4.2.1.170). Catalysed by 3-isopropylmalate/(R)-2-methylmalate dehydratase large subunit: TMO_1648, leuC, TMO_c0358.
  2-(7'-Methylthio)heptylmalic acid <=> 3-(7'-Methylthio)heptylmalic acid (R08645, EC 4.2.1.170). Catalysed by 3-isopropylmalate/(R)-2-methylmalate dehydratase large subunit: TMO_1648, leuC, TMO_c0358.

Modules complete in this genome:
  Valine/isoleucine biosynthesis, pyruvate => valine / 2-oxobutanoate => isoleucine (M00019)
  Ornithine biosynthesis, glutamate => ornithine (M00028)
  Citrate cycle, first carbon oxidation, oxaloacetate => 2-oxoglutarate (M00010)
  Citrate cycle, second carbon oxidation, 2-oxoglutarate => oxaloacetate (M00011)
  Leucine biosynthesis, 2-oxoisovalerate => 2-oxoisocaproate (M00432)
  Pyruvate oxidation, pyruvate => acetyl-CoA (M00307)

Related pathways:
  Citrate cycle (TCA cycle); Arginine biosynthesis; Alanine, aspartate and glutamate metabolism; Glycine, serine and threonine metabolism; Cysteine and methionine metabolism; Valine, leucine and isoleucine biosynthesis; Lysine biosynthesis; Lysine degradation; Pyruvate metabolism; Propanoate metabolism; Methane metabolism
